794851.3 (emmamglass/PATHGENN): Pyruvate metabolism
Organism: Helicobacter pylori Sat464
6 reactions and 6 genes.
The model file names no subsystems; reactions are grouped by the subsystem or pathway that their identifiers have in BiGG, VMH, KEGG or MetaCyc, so a group may be only a fragment of its pathway.
Gene identifiers with a prefix, such as hpt:HPSAT_00395, appear to be sequence matches in KEGG and can belong to other species.

1. (S)-Malate:(acceptor) oxidoreductase, EC 1.1.5.4
   FAD + L-Malate ⇌ FADH2 + Oxaloacetate  (cytosol)
   Genes: hpt:HPSAT_00395

2. Glyoxalase Ii, EC 3.1.2.6
   (R)-S-Lactoylglutathione + H2O ⇌ GSH + D-Lactate + H+  (cytosol)
   Genes: crs:FQB35_10115 or hps:HPSH_02745

3. ATP:pyruvate, water phosphotransferase, EC 2.7.9.2
   H2O + ATP + Pyruvate → Phosphate + AMP + Phosphoenolpyruvate + 3 H+  (cytosol)
   Genes: hpt:HPSAT_00570

4. Acylphosphatase, EC 3.6.1.7
   H2O + Acetylphosphate → Phosphate + Acetate + H+  (cytosol)
   Genes: cma:Cmaq_1977

5. ATP:acetate adenylyltransferase, EC 6.2.1.1
   ATP + Acetate → Acetyl adenylate + PPi  (cytosol)
   Genes: lok:Loa_02491

6. Acetyl Adenylate:Coa Acetyltransferase, EC 6.2.1.1
   CoA + Acetyl adenylate ⇌ AMP + Acetyl-CoA + H+  (cytosol)
   Genes: lok:Loa_02491